A KEGG organism pathway
Organism: Nocardioides sp. QY071 (Prokaryotes > Bacteria > Actinomycetota > Nocardioides)
Genes are placed on KEGG's reference pathway by orthology. The organism may not use every step.
Only part of this genome's gene assignments is listed here.

Reaction sequence 1 (genes listed for only part of it)
1. Pantothenate => D-4'-Phosphopantothenate. ATP + Pantothenate <=> ADP + D-4'-Phosphopantothenate (R03018, EC 2.7.1.33). Catalysed by type I pantothenate kinase: coaA (QI633_05105).
2. D-4'-Phosphopantothenate => (R)-4'-Phosphopantothenoyl-L-cysteine. Reaction R04230 or R04231.
3. (R)-4'-Phosphopantothenoyl-L-cysteine => Pantetheine 4'-phosphate. Reaction R03269.
4. Pantetheine 4'-phosphate <=> Dephospho-CoA. ATP + Pantetheine 4'-phosphate <=> Diphosphate + Dephospho-CoA (R03035, EC 2.7.7.3). Catalysed by pantetheine-phosphate adenylyltransferase: coaD (QI633_08000).
5. Dephospho-CoA => CoA. ATP + Dephospho-CoA <=> ADP + CoA (R00130, EC 2.7.1.24). Catalysed by dephospho-CoA kinase: coaE (QI633_15020).

Reaction sequence 2 (genes listed for only part of it)
1. L-Valine <=> 3-Methyl-2-oxobutanoic acid. L-Valine + 2-Oxoglutarate <=> 3-Methyl-2-oxobutanoic acid + L-Glutamate (R01214, EC 2.6.1.42). Catalysed by branched-chain amino acid aminotransferase: QI633_07640.
2. 3-Methyl-2-oxobutanoic acid => 2-Dehydropantoate. 5,10-Methylenetetrahydrofolate + 3-Methyl-2-oxobutanoic acid + H2O <=> Tetrahydrofolate + 2-Dehydropantoate (R01226, EC 2.1.2.11). Catalysed by 3-methyl-2-oxobutanoate hydroxymethyltransferase: panB (QI633_10240).
3. 2-Dehydropantoate <=> (R)-Pantoate. Reaction R02472.
4. New starting compound: L-Aspartate => beta-Alanine. Reaction R00489.
5. (R)-Pantoate + beta-Alanine => Pantothenate. ATP + (R)-Pantoate + beta-Alanine <=> AMP + Diphosphate + Pantothenate (R02473, EC 6.3.2.1). Catalysed by pantoate--beta-alanine ligase: panC (QI633_02260).

Further reactions
* CoA + Apo-[acyl-carrier protein] => Acyl-carrier protein + Adenosine 3',5'-bisphosphate. CoA + Apo-[acyl-carrier protein] <=> Adenosine 3',5'-bisphosphate + Acyl-carrier protein (R01625, EC 2.7.8.-). Catalysed by 4'-phosphopantetheinyl transferase: QI633_03555.
* Pyruvate => (S)-2-Acetolactate. (S)-2-Acetolactate + CO2 <=> 2 Pyruvate (R00226, EC 2.2.1.6). Catalysed by acetolactate synthase I/III small subunit: ilvN (QI633_07485).
* (S)-2-Acetolactate => (R)-2,3-Dihydroxy-3-methylbutanoate. (R)-2,3-Dihydroxy-3-methylbutanoate + NADP+ <=> (S)-2-Acetolactate + NADPH + H+ (R04439, EC 1.1.1.86). Catalysed by ketol-acid reductoisomerase: ilvC (QI633_07490).
* (R)-2,3-Dihydroxy-3-methylbutanoate => 3-Methyl-2-oxobutanoic acid. (R)-2,3-Dihydroxy-3-methylbutanoate <=> 3-Methyl-2-oxobutanoic acid + H2O (R04441, EC 4.2.1.9). Catalysed by dihydroxy-acid dehydratase: ilvD (QI633_07435).
* Pantetheine => Pantetheine 4'-phosphate. ATP + Pantetheine <=> ADP + Pantetheine 4'-phosphate (R02971, EC 2.7.1.33). Catalysed by type I pantothenate kinase: coaA.
* N-((R)-Pantothenoyl)-L-cysteine => (R)-4'-Phosphopantothenoyl-L-cysteine. ATP + N-((R)-Pantothenoyl)-L-cysteine <=> ADP + (R)-4'-Phosphopantothenoyl-L-cysteine (R04391, EC 2.7.1.33). Catalysed by type I pantothenate kinase: coaA.

This pathway is Pantothenate and CoA biosynthesis - Nocardioides sp. QY071.
KEGG pathway nocq00770
Class: Metabolism > Metabolism of cofactors and vitamins

Modules complete in this genome
* Valine/isoleucine biosynthesis, pyruvate => valine / 2-oxobutanoate => isoleucine (M00019)
* Coenzyme A biosynthesis, pantothenate => CoA (M00120)
